One subsystem of Path2Models BMID000000140856, a genome-scale metabolic model of Shewanella baltica (strain OS195): 5 reactions and 13 genes.
The model assigns no subsystems; reactions are grouped by the KEGG pathway of their KEGG reaction, so a group may be only a fragment of its pathway. Arrows are two-way because the pipeline did not curate directions.

1. R03898, EC 4.2.1.35
   H2O + citraconate(2-) <-> D-erythro-3-methylmalate(2-)  (intracellular)
   Genes: Sbal195_0399 or Sbal195_0400

2. (2R,3S)-3-methylmalate:NAD+ oxidoreductase, EC 1.1.1.85, 1.1.1.n5
   NADH(2-) + CO(2) + 2-oxobutanoate <-> D-erythro-3-methylmalate(2-) + NAD(+)  (intracellular)
   Genes: Sbal195_0398

3. (R)-2-Methylmalate hydro-lyase, EC 4.2.1.35
   H2O + citraconate(2-) <-> D-citramalate(2-)  (intracellular)
   Genes: Sbal195_0399 or Sbal195_0400

4. pyruvate:pyruvate acetaldehydetransferase (decarboxylating), EC 2.2.1.6, 4.1.3.18
   H(+) + 2 pyruvate <-> CO(2) + 2-acetyllactate  (intracellular)
   Genes: Sbal195_2490 or Sbal195_2491 or Sbal195_4127 or Sbal195_4128 or MetaCyc_GH6B_2558_MONOMER or MetaCyc_GH6B_2559_MONOMER or MetaCyc_GH6B_4263_MONOMER or MetaCyc_GH6B_4264_MONOMER

5. Itaconate:CoA ligase (ADP-forming), EC 6.2.1.5
   CoA + itaconate(2-) + ATP <-> itaconyl-CoA(5-) + ADP + phosphate  (intracellular)
   Genes: Sbal195_2625 or Sbal195_2626

Subsystem: C5-Branched dibasic acid metabolism